Isoquinoline alkaloid biosynthesis in Spirochaeta smaragdinae (strain DSM 11293 / JCM 15392 / SEBR 4228)
Subsystem of Path2Models BMID000000140946, a genome-scale metabolic model of Spirochaeta smaragdinae (strain DSM 11293 / JCM 15392 / SEBR 4228). It holds 2 reactions and 4 genes.
The model assigns no subsystems; reactions are grouped by the KEGG pathway of their KEGG reaction, so a group may be only a fragment of its pathway. Arrows are two-way because the pipeline did not curate directions.

1. L-tyrosine:2-oxoglutarate aminotransferase (MNXR32524_i), EC 2.6.1.1, 2.6.1.5, 2.6.1.57, 2.6.1.9
   2-oxoglutarate + L-tyrosine zwitterion <=> 3-(4-hydroxyphenyl)pyruvate + L-glutamate  (intracellular)
   Genes: Spirs_0233 or Spirs_3996 or Spirs_2272 or MetaCyc_GI0C_3966_MONOMER
   KEGG R00734

2. L-Tyrosine:oxygen oxidoreductase (deaminating) (MNXR14134_i), EC 1.4.3.2
   H(+) + H2O + dioxygen + L-tyrosine zwitterion <=> H(+) + NH4(+) + 3-(4-hydroxyphenyl)pyruvate + hydrogen peroxide  (intracellular)
   Genes: Spirs_0233 or Spirs_2272 or Spirs_3996
   KEGG R00729

Genes: Spirs_0233, Spirs_3996, Spirs_2272, MetaCyc_GI0C_3966_MONOMER